One subsystem of mitocore_updated_16_01 (prashantbajpai/metabolic-model-of-mitochondria), a genome-scale metabolic model of Homo sapiens: 3 reactions and 7 genes.
The model file names no subsystems; reactions are grouped by the subsystem or pathway that their identifiers have in BiGG, VMH, KEGG or MetaCyc, so a group may be only a fragment of its pathway.

1. AHC S-Adenosyl-L-homocysteine + H2O --> Adenosine + L-Homocysteine
   S-Adenosyl-L-homocysteine + H2O → Adenosine + Homocysteine  (cytosol)
   Genes: AHCY or AHCYL1 or AHCYL2

2. MCLOR 3-Mercaptolactate + NAD+ --> Mercaptopyruvate + NADH + H+
   3-Mercaptolactate + NAD ⇌ H + Mercaptopyruvate + NADH  (cytosol)
   Genes: LDHB

3. r0060 L-Serine --> Pyruvate + Ammonia
   L-Serine → Ammonia + Pyruvate  (cytosol)
   Genes: SDS or SRR or SDSL

Subsystem: Methionine and cysteine metabolism